One subsystem of Lactobacillus plantarum strain Lp790 (Tjmoutinho/Lactobacillus), a genome-scale metabolic model of Lactiplantibacillus plantarum: 9 reactions and 13 genes.
The model file names no subsystems; reactions are grouped by the subsystem or pathway that their identifiers have in BiGG, VMH, KEGG or MetaCyc, so a group may be only a fragment of its pathway.

1. D-sorbitol-6-phosphate:NAD 2-oxidoreductase, EC 1.1.1.140
   NAD + Sorbitol 6-phosphate <-> NADH + H+ + D-fructose-6-phosphate  (cytosol)
   Genes: 1590_._483_._peg_._1444 or 1590_._483_._peg_._1444

2. ATP:6-deoxy-L-galactose 1-phosphotransferase, EC 2.7.1.52
   ATP + L-Fucose <-> ADP + H+ + L-Fucose 1-phosphate  (cytosol)
   Genes: 1590_._483_._peg_._1370

3. ATP:D-fructose 1-phosphotransferase, EC 2.7.1.3
   ATP + D-Fructose <-> ADP + H+ + D-fructose-1-phosphate  (cytosol)
   Genes: 1590_._483_._peg_._2559

4. ATP:D-fructose-1-phosphate 6-phosphotransferase, EC 2.7.1.56
   ATP + D-fructose-1-phosphate <-> ADP + H+ + D-fructose-1,6-bisphosphate  (cytosol)
   Genes: 1590_._483_._peg_._1370 or (1590_._483_._peg_._344 or 1590_._483_._peg_._3600 or 1590_._483_._peg_._3601)

5. D-Fructose 1-phosphate D-glyceraldehyde-3-phosphate-lyase, EC 4.1.2.13
   D-fructose-1-phosphate <-> Glycerone-phosphate + D-Glyceraldehyde  (cytosol)
   Genes: 1590_._483_._peg_._3885

6. L-Rhamnulose-1-phosphate lactaldehyde-lyase, EC 4.1.2.19
   L-Rhamnulose 1-phosphate <-> Glycerone-phosphate + L-Lactaldehyde  (cytosol)
   Genes: 1590_._483_._peg_._3766 or (1590_._483_._peg_._3149 or 1590_._483_._peg_._3742)

7. ATP:D-glyceraldehyde 3-phosphotransferase, EC 2.7.1.28
   ATP + D-Glyceraldehyde <-> ADP + H+ + Glyceraldehyde3-phosphate  (cytosol)
   Genes: 1590_._483_._peg_._3979

8. L-Rhamnose ketol-isomerase, EC 5.3.1.14
   L-Rhamnose <-> L-Rhamnulose  (cytosol)
   Genes: 1590_._483_._peg_._3767 or 1590_._483_._peg_._3767

9. ATP:L-rhamnulose 1-phosphotransferase, EC 2.7.1.5
   ATP + L-Rhamnulose <-> ADP + H+ + L-Rhamnulose 1-phosphate  (cytosol)
   Genes: 1590_._483_._peg_._3769

Subsystem: Fructose and mannose metabolism